# Cardiolipin Biosynthesis CL(22:5(7Z,10Z,13Z,16Z,19Z)/16:0/18:4(6Z,9Z,12Z,15Z)/22:5(7Z,10Z,13Z,16Z,19Z)) (SMP0234096)

Organism: Homo sapiens
Category: Metabolite Pathway / Metabolic

## Summary
Cardiolipin (CL) is an important component of the inner mitochondrial membrane where it constitutes about 20% of the total lipid composition. It is essential for the optimal function of numerous enzymes that are involved in mitochondrial energy metabolism (Wikipedia). Cardiolipin biosynthesis occurs mainly in the mitochondria, but there also exists an alternative synthesis route for CDP-diacylglycerol that takes place in the endoplasmic reticulum. This second route may supplement this pathway. All membrane-localized enzymes are coloured dark green in the image. First, dihydroxyacetone phosphate (or glycerone phosphate) from glycolysis is used by the cytosolic enzyme glycerol-3-phosphate dehydrogenase [NAD(+)] to synthesize sn-glycerol 3-phosphate. Second, the mitochondrial outer membrane enzyme glycerol-3-phosphate acyltransferase esterifies an acyl-group to the sn-1 position of sn-glycerol 3-phosphate to form 1-acyl-sn-glycerol 3-phosphate (lysophosphatidic acid or LPA). Third, the enzyme 1-acyl-sn-glycerol-3-phosphate acyltransferase converts LPA into phosphatidic acid (PA or 1,2-diacyl-sn-glycerol 3-phosphate) by esterifying an acyl-group to the sn-2 position of the glycerol backbone. PA is then transferred to the inner mitochondrial membrane to continue cardiolipin synthesis. Fourth, magnesium-dependent phosphatidate cytidylyltransferase catalyzes the conversion of PA into CDP-diacylglycerol. Fifth, CDP-diacylglycerol--glycerol-3-phosphate 3-phosphatidyltransferase synthesizes phosphatidylglycerophosphate (PGP). Sixth, phosphatidylglycerophosphatase and protein-tyrosine phosphatase dephosphorylates PGP to form phosphatidylglycerol (PG). Last, cardiolipin synthase catalyzes the synthesis of cardiolipin by transferring a phosphatidyl group from a second CDP-diacylglycerol to PG. It requires a divalent metal cation cofactor.

## Reactions among these elements
1. Cytidine triphosphate + PA(22:5(7Z,10Z,13Z,16Z,19Z)/16:0) => Pyrophosphate + CDP-DG(22:5(7Z,10Z,13Z,16Z,19Z)/16:0); catalyst: Phosphatidate cytidylyltransferase 2 (CDS2)
2. Dihydroxyacetone phosphate + NADH => Glycerol 3-phosphate + NAD; catalyst: Glycerol-3-phosphate dehydrogenase [NAD(+)], cytoplasmic (GPD1)
3. CDP-DG(22:5(7Z,10Z,13Z,16Z,19Z)/16:0) + Glycerol 3-phosphate => PGP(22:5(7Z,10Z,13Z,16Z,19Z)/16:0) + Cytidine monophosphate; catalyst: CDP-diacylglycerol--glycerol-3-phosphate 3-phosphatidyltransferase, mitochondrial (PGS1)
4. Clupanodonoyl-CoA + Glycerol 3-phosphate => Coenzyme A + LysoPA(22:5(7Z,10Z,13Z,16Z,19Z)/0:0); catalyst: Glycerol-3-phosphate acyltransferase (GPAM)

## Proteins
Glycerol-3-phosphate dehydrogenase [NAD(+)], cytoplasmic (GPD1, P21695); 1-Acyl-sn-glycerol-3-phosphate acyltransferase epsilon (AGPAT5, Q9NUQ2); Phosphatidate cytidylyltransferase 2 (CDS2, O95674); CDP-diacylglycerol--glycerol-3-phosphate 3-phosphatidyltransferase, mitochondrial (PGS1, Q32NB8); Phosphatidylglycerophosphatase and protein-tyrosine phosphatase 1 (PTPMT1, Q8WUK0); Cardiolipin synthase (CRLS1, Q9UJA2); Glycerol-3-phosphate acyltransferase

## Genes in the diagram
GPAM

## Metabolites
CDP-DG(22:5(7Z,10Z,13Z,16Z,19Z)/16:0); Clupanodonoyl-CoA; Coenzyme A; Cytidine monophosphate; Cytidine triphosphate; Dihydroxyacetone phosphate; Glycerol 3-phosphate; Hydrogen Ion; LysoPA(22:5(7Z,10Z,13Z,16Z,19Z)/0:0); NAD; NADH; PA(22:5(7Z,10Z,13Z,16Z,19Z)/16:0); PG(16:0/16:0); PGP(22:5(7Z,10Z,13Z,16Z,19Z)/16:0); Phosphate; Pyrophosphate; Water

## References
PMID 16678169, PMID 21173190, PMID 22409430, PMID 16460752, PMID 24549054, PMID 7772607, PMID 14702039, PMID 17974005